One subsystem of HS (PaulineGHG/aucomana), a genome-scale metabolic model of an organism or community that the file does not name: 4 reactions and 12 genes.

reaction | equation | compartment | EC | gene rule | PMID
2,3,4-saturated fatty acyl-CoA synthetase | a 2,3,4-saturated fatty acid + coenzyme A + ATP => a 2,3,4-saturated fatty acyl CoA + diphosphate + AMP | cytosol | - | (EcHS_A1893) or (EcHS_A2741) | -
enoyl-CoA hydratase | a (2E)-2-enoyl-CoA + H2O => a 2,3,4-saturated (3S)-3-hydroxyacyl-CoA | cytosol | - | (EcHS_A1481) or (EcHS_A1480) or (EcHS_A2492) or (EcHS_A4069) or (EcHS_A4452) | -
fatty oxidation complex, alpha subunit FadJ | a 2,3,4-saturated (3S)-3-hydroxyacyl-CoA + NAD+ => NADH + a 2,3,4-saturated 3-oxoacyl-CoA + H+ | cytosol | - | (EcHS_A2492) or (EcHS_A4069) or (EcHS_A1482) | -
beta-ketoadipyl CoA thiolase | coenzyme A + a 2,3,4-saturated 3-oxoacyl-CoA => a 2,3,4-saturated fatty acyl CoA + acetyl-CoA | cytosol | - | (EcHS_A4068) or (EcHS_A1484) or (EcHS_A2493) or (EcHS_A2365) | -

Genes: EcHS_A1893, EcHS_A2741, EcHS_A1481, EcHS_A1480, EcHS_A2492, EcHS_A4069, EcHS_A4452, EcHS_A4068, EcHS_A1484, EcHS_A2493, EcHS_A2365, EcHS_A1482

Subsystem: fatty acid beta-oxidation VI (peroxisome)